One subsystem of Mada85 (Talon-Jost/SynCom), a genome-scale metabolic model of an organism or community that the file does not name: 6 reactions and 4 genes.

1. GTP 7,8-8,9-dihydrolase (diphosphate-forming), EC 3.5.4.25
   3 H2O + GTP -> PPi + 3 H+ + Formate + 2,5-Diamino-6-(5'-phosphoribosylamino)-4-pyrimidineone  (cytosol)
   Genes: gnl_DSMZ_unitig_0_quiver_consensus_2488741_2487566
   KEGG R00425; MetaNetX MNXR100455

2. 2,5-Diamino-6-hydroxy-4-(5-phosphoribosylamino)-pyrimidine 2-aminohydrolase, EC 3.5.4.26
   H2O + H+ + 2,5-Diamino-6-(5'-phosphoribosylamino)-4-pyrimidineone -> NH3 + 5-Amino-6--5-phosphoribosylaminouracil  (cytosol)
   Genes: gnl_DSMZ_unitig_0_quiver_consensus_2490449_2489400
   KEGG R03459; MetaNetX MNXR97435

3. ATP:riboflavin 5'-phosphotransferase, EC 2.7.1.26
   ATP + Riboflavin -> H+ + ADP + FMN  (cytosol)
   Genes: gnl_DSMZ_unitig_0_quiver_consensus_1099289_1100227
   KEGG R00549; MetaNetX MNXR103429

4. ATP:FMN adenylyltransferase, EC 2.7.7.2
   ATP + FMN <-> PPi + FAD  (cytosol)
   Genes: gnl_DSMZ_unitig_0_quiver_consensus_1099298_1100236
   KEGG R00161; MetaNetX MNXR95501

5. D-ribulose 5-phosphate formate-lyase (L-3,4-dihydroxybutan-2-one 4-phosphate-forming), EC 4.1.99.12
   D-Ribulose5-phosphate -> H+ + Formate + 3-4-dihydroxy-2-butanone4-phosphate  (cytosol)
   Genes: gnl_DSMZ_unitig_0_quiver_consensus_2488741_2487566
   KEGG R07281; MetaNetX MNXR97178

6. 2,5-diamino-6-ribitylamino-4(3H)-pyrimidinone 5'-phosphate deaminase, EC 3.5.4.26
   H2O + H+ + 2,5-diamino-6-ribitylamino-4(3H)-pyrimidinone 5'-phosphate -> NH3 + 5-Amino-6--5-phosphoribitylaminouracil  (cytosol)
   Genes: gnl_DSMZ_unitig_0_quiver_consensus_2490449_2489400
   KEGG R09377; MetaNetX MNXR112805

Subsystem: flavin biosynthesis III (fungi)